# Cardiolipin Biosynthesis CL(16:0/a-17:0/a-17:0/25:0) (SMP0208412)

Organism: Homo sapiens
Category: Metabolite Pathway / Metabolic

## Summary
Cardiolipin (CL) is an important component of the inner mitochondrial membrane where it constitutes about 20% of the total lipid composition. It is essential for the optimal function of numerous enzymes that are involved in mitochondrial energy metabolism (Wikipedia). Cardiolipin biosynthesis occurs mainly in the mitochondria, but there also exists an alternative synthesis route for CDP-diacylglycerol that takes place in the endoplasmic reticulum. This second route may supplement this pathway. All membrane-localized enzymes are coloured dark green in the image. First, dihydroxyacetone phosphate (or glycerone phosphate) from glycolysis is used by the cytosolic enzyme glycerol-3-phosphate dehydrogenase [NAD(+)] to synthesize sn-glycerol 3-phosphate. Second, the mitochondrial outer membrane enzyme glycerol-3-phosphate acyltransferase esterifies an acyl-group to the sn-1 position of sn-glycerol 3-phosphate to form 1-acyl-sn-glycerol 3-phosphate (lysophosphatidic acid or LPA). Third, the enzyme 1-acyl-sn-glycerol-3-phosphate acyltransferase converts LPA into phosphatidic acid (PA or 1,2-diacyl-sn-glycerol 3-phosphate) by esterifying an acyl-group to the sn-2 position of the glycerol backbone. PA is then transferred to the inner mitochondrial membrane to continue cardiolipin synthesis. Fourth, magnesium-dependent phosphatidate cytidylyltransferase catalyzes the conversion of PA into CDP-diacylglycerol. Fifth, CDP-diacylglycerol--glycerol-3-phosphate 3-phosphatidyltransferase synthesizes phosphatidylglycerophosphate (PGP). Sixth, phosphatidylglycerophosphatase and protein-tyrosine phosphatase dephosphorylates PGP to form phosphatidylglycerol (PG). Last, cardiolipin synthase catalyzes the synthesis of cardiolipin by transferring a phosphatidyl group from a second CDP-diacylglycerol to PG. It requires a divalent metal cation cofactor.

## References
PMID 16678169, PMID 21173190, PMID 22409430, PMID 18238778, PMID 16460752, PMID 24549054, PMID 7772607, PMID 14702039, PMID 17974005